A KEGG organism pathway
Organism: Ralstonia solanacearum UY031 (Prokaryotes > Bacteria > Betaproteobacteria > Ralstonia)
Genes are placed on KEGG's reference pathway by orthology. The organism may not use every step.
Only part of this genome's gene assignments is listed here.

[Reactions]
- Propanoyl-CoA <=> Propenoyl-CoA. Electron-transferring flavoprotein + Propanoyl-CoA <=> Reduced electron-transferring flavoprotein + Propenoyl-CoA (R04432, EC 1.3.8.1). Catalysed by butyryl-CoA dehydrogenase: mmgC_3 (RSUY_30080).
- 3-Oxopropanoate => Acetyl-CoA. 3-Oxopropanoate + CoA + NAD+ <=> Acetyl-CoA + CO2 + NADH + H+ (R00705, EC 1.2.1.18, 1.2.1.27). Catalysed by malonate-semialdehyde dehydrogenase (acetylating) / methylmalonate-semialdehyde dehydrogenase: mmsA (RSUY_38610), bauC (RSUY_42520).
- 3-Oxopropanoate => Acetyl-CoA. 3-Oxopropanoate + CoA + NADP+ <=> Acetyl-CoA + CO2 + NADPH + H+ (R00706, EC 1.2.1.18). Catalysed by malonate-semialdehyde dehydrogenase (acetylating) / methylmalonate-semialdehyde dehydrogenase: mmsA, bauC.
- 3-Oxopropanoate <=> beta-Alanine. L-Alanine + 3-Oxopropanoate <=> Pyruvate + beta-Alanine (R00907, EC 2.6.1.18). Catalysed by beta-alanine--pyruvate transaminase: bauA (RSUY_42530).
- beta-Alanine <=> 3-Oxopropanoate. beta-Alanine + 2-Oxoglutarate <=> 3-Oxopropanoate + L-Glutamate (R00908, EC 2.6.1.19). Catalysed by 4-aminobutyrate aminotransferase: puuE (RSUY_00340).
- beta-Alanine => Pantothenate. ATP + (R)-Pantoate + beta-Alanine <=> AMP + Diphosphate + Pantothenate (R02473, EC 6.3.2.1). Catalysed by pantoate--beta-alanine ligase: RSUY_24710.
- L-Aspartate => beta-Alanine. L-Aspartate <=> beta-Alanine + CO2 (R00489, EC 4.1.1.11). Catalysed by aspartate 1-decarboxylase: RSUY_07330.
- 3-Ureidopropionate <=> beta-Alanine. 3-Ureidopropionate + H2O <=> beta-Alanine + CO2 + Ammonia (R00905, EC 3.5.1.6). Catalysed by beta-ureidopropionase / N-carbamoyl-L-amino-acid hydrolase: amaB (RSUY_07610).
- 3-Aminopropanal => beta-Alanine. 3-Aminopropanal + NAD+ + H2O <=> beta-Alanine + NADH + H+ (R00904, EC 1.2.1.3). Catalysed by aldehyde dehydrogenase (NAD+): ald (RSUY_18980), puuC_2 (RSUY_24330), puuC_3 (RSUY_42130).
- 4-Aminobutyraldehyde => 4-Aminobutanoate. 4-Aminobutyraldehyde + NAD+ + H2O <=> 4-Aminobutanoate + NADH + H+ (R02549, EC 1.2.1.3). Catalysed by aldehyde dehydrogenase (NAD+): ald, puuC_2, puuC_3.

This pathway is beta-Alanine metabolism - Ralstonia solanacearum UY031.
KEGG pathway rsy00410
Class: Metabolism > Metabolism of other amino acids
